Path2Models BMID000000142244: Carotenoid biosynthesis
Organism: Bacillus amyloliquefaciens subsp. plantarum UCMB5036
3 reactions and 1 gene.
The model assigns no subsystems; reactions are grouped by the KEGG pathway of their KEGG reaction, so a group may be only a fragment of its pathway. Arrows are two-way because the pipeline did not curate directions.

1. Geranylgeranyl-diphosphate:geranylgeranyl-diphosphate geranylgeranyltransferase (MNXR57020_i), EC 2.5.1.32, 2.5.1.99
   2 Geranylgeranyl diphosphate <-> diphosphate(3-) + (1R,2R,3R)-prephytoene diphosphate  (intracellular)
   Genes: BAM5036_0996

2. prephytoene diphosphate:geranylgeranyl-diphosphate geranylgeranyltransferase (MNXR15602_i), EC 2.5.1.32
   diphosphate(3-) + 15-cis-phytoene <-> (1R,2R,3R)-prephytoene diphosphate  (intracellular)
   Genes: BAM5036_0996

3. prephytoene diphosphate:geranylgeranyl-diphosphate geranylgeranyltransferase (MNXR8603_i), EC 2.5.1.32, 2.5.1.99
   diphosphate(3-) + all-trans-phytoene <-> (1R,2R,3R)-prephytoene diphosphate  (intracellular)
   Genes: BAM5036_0996